One subsystem of 1682.258 (emmamglass/ProbioticsAndWomensHealth), a genome-scale metabolic model of Bifidobacterium longum subsp. infantis: 17 reactions and 12 genes.
The model file names no subsystems; reactions are grouped by the subsystem or pathway that their identifiers have in BiGG, VMH, KEGG or MetaCyc, so a group may be only a fragment of its pathway.
Identifiers like bln:Blon_0136 are KEGG genes, often of other species, which seem to stand in for this genome's matching genes.

1. (R)-2,3-Dihydroxy-3-methylbutanoate:NADP+ oxidoreductase, EC 1.1.1.86
   NADP + 2,3-Dihydroxy-isovalerate <-> NADPH + H+ + 2-Oxo-3-hydroxyisovalerate  (cytosol)
   Genes: bln:Blon_0136 or bll:BLJ_0103

2. (S)-2-Acetolactate methylmutase, EC 1.1.1.86, 5.4.99.3
   (2S)-2-hydroxy-2-methyl-3-oxobutanoate <-> 2-Oxo-3-hydroxyisovalerate  (cytosol)
   Genes: bln:Blon_0136 or bll:BLJ_0103

3. (R)-2,3-Dihydroxy-3-methylpentanoate:NADP+ oxidoreductase, EC 1.1.1.86
   2,3-Dihydroxy-3-methylvalerate + NADP <-> NADPH + H+ + (R)-3-Hydroxy-3-methyl-2-oxopentanoate  (cytosol)
   Genes: bln:Blon_0136 or bll:BLJ_0103

4. (S)-2-Aceto-2-hydroxybutanoate:NADP+ oxidoreductase (isomerizing), EC 1.1.1.86, 5.4.99.3
   2-Aceto-2-hydroxybutanoate <-> (R)-3-Hydroxy-3-methyl-2-oxopentanoate  (cytosol)
   Genes: bln:Blon_0136 or bll:BLJ_0103

5. Isopropylmalate Isomerase, EC 4.2.1.33
   3-Isopropylmalate <-> 2-Isopropylmaleate + H2O  (cytosol)
   Genes: bln:Blon_2324 or blon:BLIJ_2400

6. Isopropylmalate Isomerase, EC 4.2.1.33
   2-Isopropylmalate <-> H2O + 2-Isopropylmaleate  (cytosol)
   Genes: bln:Blon_2324 or blon:BLIJ_2400

7. (R)-2-Methylmalate Hydro-Lyase, EC 4.2.1.35
   D-Citramalate <-> H2O + Citraconate  (cytosol)
   Genes: bln:Blon_2324 or blon:BLIJ_2400

8. 2-methylmaleate hydratase
   Citraconate + H2O <-> D-erythro-3-Methylmalate  (cytosol)
   Genes: bln:Blon_2324 or blon:BLIJ_2400

9. (2R,3S)-3-methylmalate:NAD+ oxidoreductase, EC 1.1.1.85
   NAD + D-erythro-3-Methylmalate -> NADH + CO2 + 2-Oxobutyrate  (cytosol)
   Genes: bln:Blon_2070 or bla:BLA_0567

10. Acetolactate Synthase, EC 2.2.1.6
   Pyruvate + H+ + 2-Oxobutyrate <-> CO2 + 2-Aceto-2-hydroxybutanoate  (cytosol)
   Genes: bln:Blon_0398 or bll:BLJ_0374

11. Dihydroxy-Acid Dehydratase, EC 4.2.1.9
   2,3-Dihydroxy-3-methylvalerate -> 3MOP + H2O  (cytosol)
   Genes: blo:BL1788

12. (S)-2-acetolactate pyruvate-lyase (carboxylating), EC 2.2.1.6, 4.1.3.18
   2 Pyruvate + H+ -> CO2 + (2S)-2-hydroxy-2-methyl-3-oxobutanoate  (cytosol)
   Genes: bln:Blon_0398 or bll:BLJ_0374

13. (R)-2,3-Dihydroxy-3-methylbutanoate:NADP+ oxidoreductase (isomerizing), EC 1.1.1.86
   (2S)-2-hydroxy-2-methyl-3-oxobutanoate + NADPH + H+ <-> (2R)-2,3-dihydroxy-3-methylbutanoate + NADP  (cytosol)
   Genes: bln:Blon_0136 or bll:BLJ_0103

14. (R)-2,3-Dihydroxy-3-methylbutanoate hydro-lyase, EC 4.2.1.9
   (2R)-2,3-dihydroxy-3-methylbutanoate -> 3-Methyl-2-oxobutanoate + H2O  (cytosol)
   Genes: blo:BL1788

15. 2-Isopropylmalate Synthase, EC 2.3.3.13, 4.1.3.12
   H2O + Acetyl-CoA + 3-Methyl-2-oxobutanoate -> CoA + H+ + 2-Isopropylmalate  (cytosol)
   Genes: bln:Blon_0170

16. Valine--Pyruvate Aminotransferase, EC 2.6.1.66
   L-Valine + Pyruvate <-> L-Alanine + 3-Methyl-2-oxobutanoate  (cytosol)
   Genes: bsca:BBSC_1058 or bll:BLJ_1063

17. (2R,3S)-3-isopropylmalate:NAD+ oxidoreductase, EC 1.1.1.85
   NAD + 3-Isopropylmalate <-> 2-isopropyl-3-oxosuccinate + NADH + H+  (cytosol)
   Genes: bln:Blon_2070 or bla:BLA_0567

Genes: bln:Blon_0136, bll:BLJ_0103, bln:Blon_2324, blon:BLIJ_2400, blo:BL1788, bln:Blon_0398, bll:BLJ_0374, bln:Blon_0170, bsca:BBSC_1058, bll:BLJ_1063, bln:Blon_2070, bla:BLA_0567

Subsystem: Valine, leucine and isoleucine biosynthesis